Hyphomicrobium-nitrativorans (paromita98/RECONSTRUCTION-OF-GENOME-SCALE-METABOLIC-MODEL): (5Z)-dodecenoate biosynthesis II
Organism: Hyphomicrobium nitrativorans
57 reactions and 13 genes.

reaction | equation | compartment | EC | gene rule | PMID
Dodecanoyl-[acyl-carrier protein]:malonyl-CoA C-acyltransferase(decarboxylating, oxoacyl- and enoyl-reducing) | H+ + NADH + (2E)-Dodecenoyl-[acp] => NAD + Dodecanoyl-ACP | cytosol | 1.3.1.9 | NC_022997_1_1718990_1718232 or NC_022997_1_199452_198685 or NC_022997_1_2238849_2237194 | -
dodecanoyl-[acyl-carrier-protein]:malonyl-[acyl-carrier-protein] C-acyltransferase (decarboxylating) | H+ + Dodecanoyl-ACP + Malonyl-acyl-carrierprotein- => CO2 + 3-oxotetradecanoyl-acp + ACP | cytosol | 2.3.1.179, 2.3.1.41 | NC_022997_1_123013_123939 or NC_022997_1_1534510_1533278 or NC_022997_1_1538141_1536915 or NC_022997_1_200861_199635 or NC_022997_1_2238849_2237194 or NC_022997_1_2355438_2354185 or NC_022997_1_2397655_2396450 or NC_022997_1_3538040_3537075 or NC_022997_1_964286_963027 | -
(3R)-3-Hydroxytetradecanoyl-[acyl-carrier-protein]:NADP+ oxidoreductase | NADP + HMA <=> H+ + NADPH + 3-oxotetradecanoyl-acp | cytosol | 1.1.1.100 | NC_022997_1_2238849_2237194 or NC_022997_1_2357019_2356279 | -
(3R)-3-Hydroxybutanoyl-[acyl-carrier-protein] hydro-lyase | (R)-3-Hydroxybutanoyl-[acyl-carrier protein] => H2O + But-2-enoyl-[acyl-carrier protein] | cytosol | 4.2.1.59, 4.2.1.58, 4.2.1.60, 4.2.1.61 | NC_022997_1_201455_200946 | -
Butyryl-[acyl-carrier protein]:malonyl-CoA C-acyltransferase(decarboxylating, oxoacyl- and enoyl-reducing) | H+ + NADH + But-2-enoyl-[acyl-carrier protein] => NAD + Butyryl-ACP | cytosol | 1.3.1.9 | NC_022997_1_1718990_1718232 or NC_022997_1_199452_198685 or NC_022997_1_2238849_2237194 | -
butyryl-[acyl-carrier protein]:malonyl-[acyl-carrier-protein] C-acyltransferase (decarboxylating) | H+ + Butyryl-ACP + Malonyl-acyl-carrierprotein- => CO2 + 3-Oxohexanoyl-[acp] + ACP | cytosol | 2.3.1.179, 2.3.1.41 | NC_022997_1_123013_123939 or NC_022997_1_1534510_1533278 or NC_022997_1_1538141_1536915 or NC_022997_1_200861_199635 or NC_022997_1_2238849_2237194 or NC_022997_1_2355438_2354185 or NC_022997_1_2397655_2396450 or NC_022997_1_3538040_3537075 or NC_022997_1_964286_963027 | -
(3R)-3-Hydroxyhexanoyl-[acyl-carrier-protein]:NADP+ oxidoreductase | NADP + D-3-Hydroxyhexanoyl-[acp] <=> H+ + NADPH + 3-Oxohexanoyl-[acp] | cytosol | 1.1.1.100 | NC_022997_1_2238849_2237194 or NC_022997_1_2357019_2356279 | -
3-hydroxyacyl-[acyl-carrier-protein] dehydratase (n-C4:0) | (R)-3-Hydroxyacyl-[acyl-carrier protein] <=> H2O + But-2-enoyl-[acyl-carrier protein] | cytosol | 4.2.1.59, 4.2.1.58, 4.2.1.60, 4.2.1.61 | NC_022997_1_201455_200946 | -
(3R)-3-Hydroxybutanoyl-[acyl-carrier-protein] hydro-lyase | D-3-Hydroxyhexanoyl-[acp] <=> H2O + (2E)-Hexenoyl-[acp] | cytosol | 4.2.1.59, 4.2.1.58, 4.2.1.60, 4.2.1.61 | NC_022997_1_201455_200946 or NC_022997_1_2238849_2237194 | -
Hexanoyl-[acyl-carrier protein]:malonyl-CoA C-acyltransferase(decarboxylating, oxoacyl- and enoyl-reducing) | H+ + NADH + (2E)-Hexenoyl-[acp] => NAD + Hexanoyl-ACP | cytosol | 1.3.1.9 | NC_022997_1_1718990_1718232 or NC_022997_1_199452_198685 or NC_022997_1_2238849_2237194 | -
hexanoyl-[acyl-carrier protein]:malonyl-[acyl-carrier-protein] C-acyltransferase (decarboxylating) | H+ + Hexanoyl-ACP + Malonyl-acyl-carrierprotein- => CO2 + 3-oxooctanoyl-acp + ACP | cytosol | 2.3.1.179, 2.3.1.41 | NC_022997_1_123013_123939 or NC_022997_1_1534510_1533278 or NC_022997_1_1538141_1536915 or NC_022997_1_200861_199635 or NC_022997_1_2238849_2237194 or NC_022997_1_2355438_2354185 or NC_022997_1_2397655_2396450 or NC_022997_1_3538040_3537075 or NC_022997_1_964286_963027 | -
(3R)-3-Hydroxyoctanoyl-[acyl-carrier-protein]:NADP+ oxidoreductase | NADP + (R)-3-Hydroxyoctanoyl-[acyl-carrier protein] <=> H+ + NADPH + 3-oxooctanoyl-acp | cytosol | 1.1.1.100 | NC_022997_1_2238849_2237194 or NC_022997_1_2357019_2356279 | -
(3R)-3-Hydroxypalmitoyl-[acyl-carrier-protein] hydro-lyase | R-3-hydroxypalmitoyl-acyl-carrierprotein- <=> H2O + (2E)-Hexadecenoyl-[acp] | cytosol | 4.2.1.59, 4.2.1.58, 4.2.1.60, 4.2.1.61 | NC_022997_1_201455_200946 or NC_022997_1_2238849_2237194 | -
Hexadecanoyl-[acyl-carrier protein]:malonyl-CoA C-acyltransferase(decarboxylating, oxoacyl- and enoyl-reducing) | H+ + NADH + (2E)-Hexadecenoyl-[acp] => NAD + hexadecanoyl-acp | cytosol | 1.3.1.9 | NC_022997_1_1718990_1718232 or NC_022997_1_199452_198685 or NC_022997_1_2238849_2237194 | -
trans hexadecenoyl-[acp] reductase | H+ + NADH + (2E)-Hexadecenoyl-[acp] => NAD + Palmitoyl-ACP | cytosol | 1.3.1.9 | NC_022997_1_1718990_1718232 or NC_022997_1_199452_198685 | -
3-oxoacyl-[acyl-carrier-protein] synthase (n-C18:0) | H+ + Malonyl-acyl-carrierprotein- + Palmitoyl-ACP => CO2 + ACP + 3-Oxooctadecanoyl-[acyl-carrier protein] | cytosol | 2.3.1.179, 2.3.1.41 | NC_022997_1_1534510_1533278 or NC_022997_1_1538141_1536915 or NC_022997_1_200861_199635 or NC_022997_1_2355438_2354185 or NC_022997_1_2397655_2396450 or NC_022997_1_964286_963027 | -
3-oxoacyl-[acyl-carrier-protein] reductase (n-C18:0) | H+ + NADPH + 3-Oxooctadecanoyl-[acyl-carrier protein] <=> NADP + R-3-Hydroxyoctadecanoyl-acyl-carrierprotein- | cytosol | 1.1.1.100 | NC_022997_1_2357019_2356279 | -
3-hydroxyacyl-[acyl-carrier-protein] dehydratase (n-C18:0) | R-3-Hydroxyoctadecanoyl-acyl-carrierprotein- => H2O + trans-octadec-2-enoyl-[acyl-carrier protein] | cytosol | 4.2.1.59, 4.2.1.58, 4.2.1.60, 4.2.1.61 | NC_022997_1_201455_200946 | -
(3R)-3-Hydroxybutanoyl-[acyl-carrier-protein] hydro-lyase | (R)-3-Hydroxyoctanoyl-[acyl-carrier protein] => H2O + (2E)-Octenoyl-[acp] | cytosol | 4.2.1.59, 4.2.1.58, 4.2.1.60, 4.2.1.61 | NC_022997_1_201455_200946 or NC_022997_1_2238849_2237194 | -
Octanoyl-[acyl-carrier protein]:malonyl-CoA C-acyltransferase(decarboxylating, oxoacyl- and enoyl-reducing) | H+ + NADH + (2E)-Octenoyl-[acp] => NAD + Octanoyl-ACP | cytosol | 1.3.1.9 | NC_022997_1_1718990_1718232 or NC_022997_1_199452_198685 or NC_022997_1_2238849_2237194 | -
Octanoyl-[acyl-carrier protein]:malonyl-[acyl-carrier-protein] C-acyltransferase (decarboxylating) | H+ + Octanoyl-ACP + Malonyl-acyl-carrierprotein- => CO2 + 3-oxodecanoyl-acp + ACP | cytosol | 2.3.1.179, 2.3.1.41 | NC_022997_1_123013_123939 or NC_022997_1_1534510_1533278 or NC_022997_1_1538141_1536915 or NC_022997_1_200861_199635 or NC_022997_1_2238849_2237194 or NC_022997_1_2355438_2354185 or NC_022997_1_2397655_2396450 or NC_022997_1_3538040_3537075 or NC_022997_1_964286_963027 | -
(3R)-3-Hydroxydecanoyl-[acyl-carrier-protein]:NADP+ oxidoreductase | H+ + NADPH + 3-oxodecanoyl-acp => NADP + (R)-3-Hydroxydecanoyl-[acyl-carrier protein] | cytosol | 1.1.1.100 | NC_022997_1_2238849_2237194 or NC_022997_1_2357019_2356279 | -
(3R)-3-Hydroxybutanoyl-[acyl-carrier-protein] hydro-lyase | (R)-3-Hydroxydecanoyl-[acyl-carrier protein] <=> H2O + (2E)-Decenoyl-[acp] | cytosol | 4.2.1.59, 4.2.1.58, 4.2.1.60, 4.2.1.61 | NC_022997_1_201455_200946 or NC_022997_1_2238849_2237194 | -
Decanoyl-[acyl-carrier protein]:malonyl-CoA C-acyltransferase(decarboxylating, oxoacyl- and enoyl-reducing) | H+ + NADH + (2E)-Decenoyl-[acp] => NAD + Decanoyl-ACP | cytosol | 1.3.1.9 | NC_022997_1_1718990_1718232 or NC_022997_1_199452_198685 or NC_022997_1_2238849_2237194 | -
Decanoyl-[acyl-carrier protein]:malonyl-[acyl-carrier-protein] C-acyltransferase (decarboxylating) | H+ + Decanoyl-ACP + Malonyl-acyl-carrierprotein- => CO2 + 3-oxododecanoyl-acp + ACP | cytosol | 2.3.1.179, 2.3.1.41 | NC_022997_1_123013_123939 or NC_022997_1_1534510_1533278 or NC_022997_1_1538141_1536915 or NC_022997_1_200861_199635 or NC_022997_1_2238849_2237194 or NC_022997_1_2355438_2354185 or NC_022997_1_2397655_2396450 or NC_022997_1_3538040_3537075 or NC_022997_1_964286_963027 | -
(3R)-3-Hydroxydodecanoyl-[acyl-carrier-protein]:NADP+ oxidoreductase | NADP + D-3-Hydroxydodecanoyl-[acp] <=> H+ + NADPH + 3-oxododecanoyl-acp | cytosol | 1.1.1.100 | NC_022997_1_2238849_2237194 or NC_022997_1_2357019_2356279 | -
(3R)-3-Hydroxypalmitoyl-[acyl-carrier-protein] hydro-lyase | HMA <=> H2O + (2E)-Tetradecenoyl-[acp] | cytosol | 4.2.1.59, 4.2.1.58, 4.2.1.60, 4.2.1.61 | NC_022997_1_201455_200946 or NC_022997_1_2238849_2237194 | -
Tetradecanoyl-[acyl-carrier protein]:malonyl-CoA C-acyltransferase(decarboxylating, oxoacyl- and enoyl-reducing) | H+ + NADH + (2E)-Tetradecenoyl-[acp] => NAD + Myristoyl-ACP | cytosol | 1.3.1.9 | NC_022997_1_1718990_1718232 or NC_022997_1_199452_198685 or NC_022997_1_2238849_2237194 | -
Tetradecanoyl-[acyl-carrier protein]:malonyl-[acyl-carrier-protein] C-acyltransferase (decarboxylating) | H+ + Myristoyl-ACP + Malonyl-acyl-carrierprotein- => CO2 + 3-oxohexadecanoyl-acp + ACP | cytosol | 2.3.1.179, 2.3.1.41 | NC_022997_1_123013_123939 or NC_022997_1_1534510_1533278 or NC_022997_1_1538141_1536915 or NC_022997_1_200861_199635 or NC_022997_1_2238849_2237194 or NC_022997_1_2355438_2354185 or NC_022997_1_2397655_2396450 or NC_022997_1_3538040_3537075 or NC_022997_1_964286_963027 | -
(3R)-3-Hydroxypalmitoyl-[acyl-carrier-protein]:NADP+ oxidoreductase | NADP + R-3-hydroxypalmitoyl-acyl-carrierprotein- <=> H+ + NADPH + 3-oxohexadecanoyl-acp | cytosol | 1.1.1.100 | NC_022997_1_2238849_2237194 or NC_022997_1_2357019_2356279 | -
(3R)-3-Hydroxybutanoyl-[acyl-carrier protein]:NADP+ oxidoreductase | NADP + (R)-3-Hydroxybutanoyl-[acyl-carrier protein] <=> H+ + NADPH + Acetoacetyl-ACP | cytosol | 1.1.1.100 | NC_022997_1_2238849_2237194 or NC_022997_1_2357019_2356279 | -
acyl-[acyl-carrier-protein]:NAD+ oxidoreductase | H+ + NADH + trans-2,3-Dehydroacyl-[acyl-carrier protein] => NAD + Acyl-[acyl-carrier protein] | cytosol | 1.3.1.9 | NC_022997_1_1718990_1718232 or NC_022997_1_199452_198685 | -
(3R)-3-Hydroxypalmitoyl-[acyl-carrier protein] hydro-lyase | R-3-hydroxypalmitoyl-acyl-carrierprotein- <=> H2O + 2-Hexadecenoyl-[acyl-carrier protein] | cytosol | 4.2.1.59, 4.2.1.58, 4.2.1.60, 4.2.1.61 | NC_022997_1_201455_200946 | -
rxn07579 | H+ + NADH + (2E)-Octadecenoyl-[acp] => NAD + Stearoyl-[acyl-carrier protein] | cytosol | 1.3.1.9 | NC_022997_1_1718990_1718232 or NC_022997_1_199452_198685 | -
3-oxoacyl-[acyl-carrier-protein] synthase (n-C12:1) | H+ + Malonyl-acyl-carrierprotein- + cis-dec-3-enoyl-[acyl-carrier protein] => CO2 + ACP + 3-oxo-cis-dodec-5-enoyl-[acyl-carrier protein] | cytosol | 2.3.1.179, 2.3.1.41 | NC_022997_1_1534510_1533278 or NC_022997_1_1538141_1536915 or NC_022997_1_200861_199635 or NC_022997_1_2355438_2354185 or NC_022997_1_2397655_2396450 or NC_022997_1_964286_963027 | -
3-oxoacyl-[acyl-carrier-protein] reductase (n-C12:1) | H+ + NADPH + 3-oxo-cis-dodec-5-enoyl-[acyl-carrier protein] <=> NADP + (R)-3-hydroxy-cis-dodec-5-enoyl-[acyl-carrier protein] | cytosol | 1.1.1.100 | NC_022997_1_2357019_2356279 | -
3-hydroxyacyl-[acyl-carrier-protein] dehydratase (n-C12:1) | (R)-3-hydroxy-cis-dodec-5-enoyl-[acyl-carrier protein] => H2O + trans-3-cis-5-dodecenoyl-[acyl-carrier protein] | cytosol | 4.2.1.59, 4.2.1.58, 4.2.1.60, 4.2.1.61 | NC_022997_1_201455_200946 | -
enoyl-[acyl-carrier-protein] reductase (NADH) (n-C12:1) | H+ + NADH + trans-3-cis-5-dodecenoyl-[acyl-carrier protein] <=> NAD + cis-dodec-5-enoyl-[acyl-carrier protein] | cytosol | 1.3.1.9 | NC_022997_1_1718990_1718232 or NC_022997_1_199452_198685 | -
3-oxoacyl-[acyl-carrier-protein] synthase (n-C14:1) | H+ + Malonyl-acyl-carrierprotein- + cis-dodec-5-enoyl-[acyl-carrier protein] => CO2 + ACP + 3-oxo-cis-myristol-7-eoyl-[acyl-carrier protein] | cytosol | 2.3.1.179, 2.3.1.41 | NC_022997_1_1534510_1533278 or NC_022997_1_1538141_1536915 or NC_022997_1_200861_199635 or NC_022997_1_2355438_2354185 or NC_022997_1_2397655_2396450 or NC_022997_1_964286_963027 | -
3-oxoacyl-[acyl-carrier-protein] reductase (n-C14:1) | H+ + NADPH + 3-oxo-cis-myristol-7-eoyl-[acyl-carrier protein] <=> NADP + (R)-3-hydroxy-cis-myristol-7-eoyl-[acyl-carrier protein] | cytosol | 1.1.1.100 | NC_022997_1_2357019_2356279 | -
3-hydroxyacyl-[acyl-carrier-protein] dehydratase (n-C14:1) | (R)-3-hydroxy-cis-myristol-7-eoyl-[acyl-carrier protein] => H2O + trans-3-cis-7-myristoleoyl-[acyl-carrier protein] | cytosol | 4.2.1.59, 4.2.1.58, 4.2.1.60, 4.2.1.61 | NC_022997_1_201455_200946 | -
enoyl-[acyl-carrier-protein] reductase (NADH) (n-C14:1) | H+ + NADH + trans-3-cis-7-myristoleoyl-[acyl-carrier protein] <=> NAD + Tetradecenoyl-ACP | cytosol | 1.3.1.9 | NC_022997_1_1718990_1718232 or NC_022997_1_199452_198685 | -
3-oxoacyl-[acyl-carrier-protein] synthase (n-C16:1) | H+ + Malonyl-acyl-carrierprotein- + Tetradecenoyl-ACP => CO2 + ACP + 3-oxo-cis-palm-9-eoyl-[acyl-carrier protein] | cytosol | 2.3.1.179, 2.3.1.41 | NC_022997_1_1534510_1533278 or NC_022997_1_1538141_1536915 or NC_022997_1_200861_199635 or NC_022997_1_2355438_2354185 or NC_022997_1_2397655_2396450 or NC_022997_1_964286_963027 | -
3-oxoacyl-[acyl-carrier-protein] reductase (n-C16:1) | H+ + NADPH + 3-oxo-cis-palm-9-eoyl-[acyl-carrier protein] <=> NADP + (R)-3-hydroxy-cis-palm-9-eoyl-[acyl-carrier protein] | cytosol | 1.1.1.100 | NC_022997_1_2357019_2356279 | -
3-hydroxyacyl-[acyl-carrier-protein] dehydratase (n-C16:1) | (R)-3-hydroxy-cis-palm-9-eoyl-[acyl-carrier protein] => H2O + trans-3-cis-9-palmitoleoyl-[acyl-carrier protein] | cytosol | 4.2.1.59, 4.2.1.58, 4.2.1.60, 4.2.1.61 | NC_022997_1_201455_200946 | -
enoyl-[acyl-carrier-protein] reductase (NADH) (n-C16:1) | H+ + NADH + trans-3-cis-9-palmitoleoyl-[acyl-carrier protein] <=> NAD + Hexadecenoyl-ACP | cytosol | 1.3.1.9 | NC_022997_1_1718990_1718232 or NC_022997_1_199452_198685 | -
3-oxoacyl-[acyl-carrier-protein] synthase (n-C18:1) | H+ + Malonyl-acyl-carrierprotein- + Hexadecenoyl-ACP => CO2 + ACP + 3-oxo-cis-vacc-11-enoyl-[acyl-carrier protein] | cytosol | 2.3.1.179, 2.3.1.41 | NC_022997_1_1534510_1533278 or NC_022997_1_1538141_1536915 or NC_022997_1_200861_199635 or NC_022997_1_2355438_2354185 or NC_022997_1_2397655_2396450 or NC_022997_1_964286_963027 | -
3-oxoacyl-[acyl-carrier-protein] reductase (n-C18:1) | H+ + NADPH + 3-oxo-cis-vacc-11-enoyl-[acyl-carrier protein] <=> NADP + (R)-3-hydroxy-cis-vacc-11-enoyl-[acyl-carrier protein] | cytosol | 1.1.1.100 | NC_022997_1_2357019_2356279 | -
3-hydroxyacyl-[acyl-carrier-protein] dehydratase (n-C18:1) | (R)-3-hydroxy-cis-vacc-11-enoyl-[acyl-carrier protein] => H2O + trans-3-cis-11-vacceoyl-[acyl-carrier protein] | cytosol | 4.2.1.59, 4.2.1.58, 4.2.1.60, 4.2.1.61 | NC_022997_1_201455_200946 | -
enoyl-[acyl-carrier-protein] reductase (NADH) (n-C18:1) | H+ + NADH + trans-3-cis-11-vacceoyl-[acyl-carrier protein] <=> NAD + Octadecenoyl-ACP | cytosol | 1.3.1.9 | NC_022997_1_1718990_1718232 or NC_022997_1_199452_198685 | -
b-ketoacyl synthetase (Iso-C14:0) | 12 H+ + 8 NADPH + 4 Malonyl-acyl-carrierprotein- + Iso-C6:0 ACP => 4 CO2 + 4 H2O + 8 NADP + 4 ACP + Iso-C14:0 ACP | cytosol | 2.3.1.179, 2.3.1.41 | NC_022997_1_1534510_1533278 or NC_022997_1_1538141_1536915 or NC_022997_1_200861_199635 or NC_022997_1_2355438_2354185 or NC_022997_1_2397655_2396450 or NC_022997_1_964286_963027 | -
b-ketoacyl synthetase (Iso-C15:0) | 12 H+ + 8 NADPH + 4 Malonyl-acyl-carrierprotein- + Iso-C7:0 ACP => 4 CO2 + 4 H2O + 8 NADP + 4 ACP + iso-C15:0 ACP | cytosol | 2.3.1.179, 2.3.1.41 | NC_022997_1_1534510_1533278 or NC_022997_1_1538141_1536915 or NC_022997_1_200861_199635 or NC_022997_1_2355438_2354185 or NC_022997_1_2397655_2396450 or NC_022997_1_964286_963027 | -
b-ketoacyl synthetase (C15:0) | 15 H+ + 10 NADPH + 5 Malonyl-acyl-carrierprotein- + Fatty Acid (n-C5:0 ACP) => 5 CO2 + 5 H2O + 10 NADP + 5 ACP + pentadecanoyl-ACP (n-C15:0ACP) | cytosol | 2.3.1.179, 2.3.1.41 | NC_022997_1_1534510_1533278 or NC_022997_1_1538141_1536915 or NC_022997_1_200861_199635 or NC_022997_1_2355438_2354185 or NC_022997_1_2397655_2396450 or NC_022997_1_964286_963027 | -
b-ketoacyl synthetase (Iso-C16:0) | 15 H+ + 10 NADPH + 5 Malonyl-acyl-carrierprotein- + Iso-C6:0 ACP => 5 CO2 + 5 H2O + 10 NADP + 5 ACP + Iso-C16:0 ACP | cytosol | 2.3.1.179, 2.3.1.41 | NC_022997_1_1534510_1533278 or NC_022997_1_1538141_1536915 or NC_022997_1_200861_199635 or NC_022997_1_2355438_2354185 or NC_022997_1_2397655_2396450 or NC_022997_1_964286_963027 | -
b-ketoacyl synthetase (C17:0) | 18 H+ + 12 NADPH + 6 Malonyl-acyl-carrierprotein- + Fatty Acid (n-C5:0 ACP) => 6 CO2 + 6 H2O + 12 NADP + 6 ACP + heptadecanoyl-ACP (n-C17:0ACP) | cytosol | 2.3.1.179, 2.3.1.41 | NC_022997_1_1534510_1533278 or NC_022997_1_1538141_1536915 or NC_022997_1_200861_199635 or NC_022997_1_2355438_2354185 or NC_022997_1_2397655_2396450 or NC_022997_1_964286_963027 | -
MALONYL-ACPDECARBOX-RXN | H+ + Malonyl-acyl-carrierprotein- => CO2 + Acetyl-ACP | cytosol | 2.3.1.179, 2.3.1.41 | NC_022997_1_1534510_1533278 or NC_022997_1_1538141_1536915 or NC_022997_1_200861_199635 or NC_022997_1_2355438_2354185 or NC_022997_1_2397655_2396450 or NC_022997_1_964286_963027 | -
Acyl-[acyl-carrier-protein]:malonyl-[acyl-carrier-protein] C-acyltransferase (decarboxylating) | H+ + Malonyl-acyl-carrierprotein- + Acetyl-ACP => CO2 + Acetoacetyl-ACP + ACP | cytosol | 2.3.1.179, 2.3.1.41 | NC_022997_1_123013_123939 or NC_022997_1_1534510_1533278 or NC_022997_1_1538141_1536915 or NC_022997_1_200861_199635 or NC_022997_1_2238849_2237194 or NC_022997_1_2355438_2354185 or NC_022997_1_2397655_2396450 or NC_022997_1_3538040_3537075 or NC_022997_1_964286_963027 | -